Glutathione metabolism - Mycoplasmoides gallisepticum NY01_2001.047-5-1P
KEGG pathway mgt00480
Organism: Mycoplasmoides gallisepticum NY01_2001.047-5-1P (Prokaryotes > Bacteria > Mycoplasmatota > Mycoplasmoides)
Projected from a reference pathway through KEGG orthologs, so not all of it need apply to this organism.
Class: Metabolism > Metabolism of other amino acids

## Reactions
* Cys-Gly => Glycine + L-Cysteine. Cys-Gly + H2O <=> L-Cysteine + Glycine (R00899, EC 3.4.11.1). Catalysed by leucyl aminopeptidase: pepA (HFMG01NYA_3482).
* R-S-Cysteinylglycine => S-Substituted L-cysteine + Glycine. R-S-Cysteinylglycine + H2O <=> S-Substituted L-cysteine + Glycine (R04951, EC 3.4.11.1). Catalysed by leucyl aminopeptidase: pepA.
